Organism: Mus musculus
Category: Metabolic

## Summary
A triglyceride (TG, triacylglycerol, TAG, or triacylglyceride) is an ester derived from glycerol and three fatty acids. Triglycerides are the main constituents of body fat in humans and other animals, as well as vegetable fat. They are also present in the blood to enable the bidirectional transference of adipose fat and blood glucose from the liver, and are a major component of human skin oils (Wikipedia). De novo biosynthesis of triglycerides is also known as the phosphatidic acid pathway, and it is mainly associated with the liver and adipose tissue. All membrane-localized enzymes are coloured dark green in the image. First, dihydroxyacetone phosphate (or glycerone phosphate) from glycolysis is used by the cytosolic enzyme glycerol-3-phosphate dehydrogenase [NAD(+)] to synthesize sn-glycerol 3-phosphate. Second, the mitochondrial outer membrane enzyme glycerol-3-phosphate acyltransferase esterifies an acyl-group to the sn-1 position of sn-glycerol 3-phosphate to form 1-acyl-sn-glycerol 3-phosphate (lysophosphatidic acid or LPA). The next three steps are localized to the endoplasmic reticulum membrane. The enzyme 1-acyl-sn-glycerol-3-phosphate acyltransferase converts LPA into phosphatidic acid (1,2-diacyl-sn-glycerol 3-phosphate) by esterifying an acyl-group to the sn-2 position of the glycerol backbone. Next, magnesium-dependent phosphatidate phosphatase catalyzes the conversion of phosphatidic acid into diacylglycerol. Last, the enzyme diacylglycerol O-acyltransferase synthesizes triacylglycerol from diacylglycerol and a fatty acyl-CoA.

## Reactions and transport
1. NADH + Dihydroxyacetone phosphate + Hydrogen Ion => NAD + Glycerol 3-phosphate; catalysed by Glycerol-3-phosphate dehydrogenase [NAD(+)], cytoplasmic (Gpd1)
2. Decanoyl-CoA + Glycerol 3-phosphate => Coenzyme A + LPA(10:0/0:0); catalysed by Glycerol-3-phosphate acyltransferase 1, mitochondrial (Gpam)
3. Transport: LPA(10:0/0:0) [Mitochondrial Outer Membrane] => LPA(10:0/0:0) [Endoplasmic Reticulum Membrane]
4. Isooctadecanoyl-CoA + LPA(10:0/0:0) => Coenzyme A + PA(10:0/i-18:0); catalysed by 1-acyl-sn-glycerol-3-phosphate acyltransferase beta (Agpat2)
5. Water + PA(10:0/i-18:0) => DG(10:0/i-18:0/0:0) + Phosphate; catalysed by Phosphatidate phosphatase LPIN1 (Lpin1)
6. DG(10:0/i-18:0/0:0) + Isoeicosanoyl-CoA => Coenzyme A + TG(10:0/i-18:0/i-20:0); catalysed by Diacylglycerol O-acyltransferase 1 (Dgat1)

## Linked pathways
Glycolysis via Dihydroxyacetone phosphate

## Proteins
Diacylglycerol O-acyltransferase 1 (Dgat1, Q9Z2A7); Glycerol-3-phosphate acyltransferase 1, mitochondrial (Gpam, Q61586); Phosphatidate phosphatase LPIN1 (Lpin1, Q91ZP3); 1-acyl-sn-glycerol-3-phosphate acyltransferase beta (Agpat2, Q8K3K7); Glycerol-3-phosphate dehydrogenase [NAD(+)], cytoplasmic (Gpd1, P13707)

## Metabolites
Coenzyme A; DG(10:0/i-18:0/0:0); Decanoyl-CoA; Dihydroxyacetone phosphate; Glycerol 3-phosphate; Hydrogen Ion; Isoeicosanoyl-CoA; Isooctadecanoyl-CoA; LPA(10:0/0:0); NAD; NADH; PA(10:0/i-18:0); Phosphate; TG(10:0/i-18:0/i-20:0); Water

Pathway: De Novo Triacylglycerol Biosynthesis TG(10:0/i-18:0/i-20:0) (SMP0101591, PW102631)